# Metabolic pathways - Shigella flexneri 2002017 (serotype Fxv) (part 6 of 9)
KEGG pathway sfe01100
Organism: Shigella flexneri 2002017 (serotype Fxv) (Prokaryotes > Bacteria > Enterobacteria > Shigella)
The steps and any description are KEGG's general ones. This genome's genes are matched to them by orthology.

## Further reactions
- trans-Anhydromevalonate 5-phosphate <=> Isopentenyl phosphate. trans-Anhydromevalonate 5-phosphate <=> Isopentenyl phosphate + CO2 (R12895, EC 4.1.1.126). Catalysed by flavin prenyltransferase: ubiX, SFxv_3029.
- 2-Oxoadipate <=> (R)-2-Hydroxyglutarate. 2-Oxoadipate + Oxygen <=> (R)-2-Hydroxyglutarate + CO2 (R13011, EC 1.13.11.93). Catalysed by 2-oxoadipate dioxygenase/decarboxylase: SFxv_2000.
- (R)-2-Hydroxyglutarate <=> 2-Oxoglutarate (R13036, EC 1.1.-.-). Catalysed by (R)-2-hydroxyglutarate dehydrogenase: ydiJ (SFxv_1924).
- Hydroxypyruvate <=> D-Glycerate. D-Glycerate + NAD+ <=> Hydroxypyruvate + NADH + H+ (R01388, EC 1.1.1.81). Catalysed by glyoxylate/hydroxypyruvate/2-ketogluconate reductase: ghrB (SFxv_3911).
- D-Glycerate <=> 2-Phospho-D-glycerate. D-Glycerate + ATP <=> 2-Phospho-D-glycerate + ADP (R08572, EC 2.7.1.165). Catalysed by glycerate 2-kinase: garK (SFxv_3471).
- 2-Phosphoglycolate <=> Glycolate. 2-Phosphoglycolate + H2O <=> Glycolate + Orthophosphate (R01334, EC 3.1.3.18). Catalysed by phosphoglycolate phosphatase: gph (SFxv_3714).
- Hydroxypyruvate <=> D-Glycerate. D-Glycerate + NADP+ <=> Hydroxypyruvate + NADPH + H+ (R01392, EC 1.1.1.79, 1.1.1.81). Catalysed by glyoxylate/hydroxypyruvate/2-ketogluconate reductase: ghrB.
- Uridine <=> alpha-D-Ribose 1-phosphate. Uridine + Orthophosphate <=> Uracil + alpha-D-Ribose 1-phosphate (R01876, EC 2.4.2.2, 2.4.2.3). Catalysed by uridine phosphorylase: udp (SFxv_4261); purine/pyrimidine-nucleoside phosphorylase: yaiE.
- D-Ribulose 1-phosphate <=> Glycerone phosphate. D-Ribulose 1-phosphate <=> Glycerone phosphate + Glycolaldehyde (R12696, EC 4.1.2.17). Catalysed by L-fuculose-phosphate aldolase: fucA (SFxv_3086).
- beta-D-Glucuronoside <=> D-Glucuronate. H2O + beta-D-Glucuronoside <=> D-Glucuronate + Alcohol (R01478, EC 3.2.1.31). Catalysed by beta-glucuronidase: uidA (SFxv_1839).
- D-Xylulose <=> D-Xylulose 5-phosphate. ATP + D-Xylulose <=> ADP + D-Xylulose 5-phosphate (R01639, EC 2.7.1.17). Catalysed by xylulokinase: xylB (SFxv_3932).
- trans-Cinnamate <=> cis-3-(3-Carboxyethenyl)-3,5-cyclohexadiene-1,2-diol. trans-Cinnamate + Oxygen + NADH + H+ <=> cis-3-(3-Carboxyethenyl)-3,5-cyclohexadiene-1,2-diol + NAD+ (R06783, EC 1.14.12.19). Catalysed by 3-phenylpropionate/trans-cinnamate dioxygenase ferredoxin reductase component: hcaD (SFxv_2845); 3-phenylpropionate/trans-cinnamate dioxygenase subunit alpha: hcaE (SFxv_2841); 3-phenylpropionate/trans-cinnamate dioxygenase subunit beta: hcaF (SFxv_2842); 3-phenylpropionate/trans-cinnamate dioxygenase ferredoxin component: hcaC (SFxv_2843).
- cis-3-(3-Carboxyethenyl)-3,5-cyclohexadiene-1,2-diol <=> trans-2,3-Dihydroxycinnamate. cis-3-(3-Carboxyethenyl)-3,5-cyclohexadiene-1,2-diol + NAD+ <=> trans-2,3-Dihydroxycinnamate + NADH + H+ (R06785, EC 1.3.1.87). Catalysed by 2,3-dihydroxy-2,3-dihydrophenylpropionate dehydrogenase: hcaB (SFxv_2844).
- (GlcA)2 (GlcNAc)1 (S)1 <=> (GlcA)1 (GlcNAc)1 (S)1. G13040 + H2O <=> G09660 + D-Glucuronate (R07818, EC 3.2.1.31). Catalysed by beta-glucuronidase: uidA.
- 5-Carboxy-2-pentenoyl-CoA <=> (3S)-3-Hydroxyadipyl-CoA. 5-Carboxy-2-pentenoyl-CoA + H2O <=> (3S)-3-Hydroxyadipyl-CoA (R06942, EC 4.2.1.17). Catalysed by 3-hydroxyacyl-CoA dehydrogenase / enoyl-CoA hydratase / 3-hydroxybutyryl-CoA epimerase: fadJ; 3-hydroxyacyl-CoA dehydrogenase / enoyl-CoA hydratase / 3-hydroxybutyryl-CoA epimerase / enoyl-CoA isomerase: fadB.
- (3S)-3-Hydroxyadipyl-CoA <=> 3-Oxoadipyl-CoA. (3S)-3-Hydroxyadipyl-CoA + NAD+ <=> 3-Oxoadipyl-CoA + NADH + H+ (R06941, EC 1.1.1.35). Catalysed by 3-hydroxyacyl-CoA dehydrogenase / enoyl-CoA hydratase / 3-hydroxybutyryl-CoA epimerase: fadJ; 3-hydroxyacyl-CoA dehydrogenase / enoyl-CoA hydratase / 3-hydroxybutyryl-CoA epimerase / enoyl-CoA isomerase: fadB.
- 3-Oxoadipyl-CoA <=> Succinyl-CoA. Succinyl-CoA + Acetyl-CoA <=> CoA + 3-Oxoadipyl-CoA (R00829, EC 2.3.1.16). Catalysed by acetyl-CoA acyltransferase: fadI, fadA.
- 3,4-Dihydroxy-L-phenylalanine <=> 4,5-seco-Dopa. 3,4-Dihydroxy-L-phenylalanine + Oxygen <=> 4,5-seco-Dopa (R08836, EC 1.13.11.-). Catalysed by 4,5-DOPA dioxygenase extradiol: ygiD (SFxv_3379).
- Coproporphyrin III <=> Fe-coproporphyrin III. Fe-coproporphyrin III + 2 H+ <=> Coproporphyrin III + Fe2+ (R11329, EC 4.99.1.9). Catalysed by protoporphyrin/coproporphyrin ferrochelatase: hemH.
- L-Leucine <=> 4-Methyl-2-oxopentanoate. L-Leucine + 2-Oxoglutarate <=> 4-Methyl-2-oxopentanoate + L-Glutamate (R01090, EC 2.6.1.42). Catalysed by branched-chain amino acid aminotransferase: ilvE.
- Oxaloacetate <=> L-Aspartate. L-Aspartate + 2-Oxoglutarate <=> Oxaloacetate + L-Glutamate (R00355, EC 2.6.1.1). Catalysed by aspartate aminotransferase: aspC.
- Pyruvate <=> L-Alanine. L-Alanine + 2-Oxoglutarate <=> Pyruvate + L-Glutamate (R00258, EC 2.6.1.2). Catalysed by alanine-synthesizing transaminase: yfbQ (SFxv_2611).
- N-Acetyl-L-citrulline <=> L-Citrulline. N-Acetyl-L-citrulline + H2O <=> Acetate + L-Citrulline (R09107, EC 3.5.1.16). Catalysed by acetylornithine deacetylase: argE.
- Anthraniloyl-CoA <=> 2-Methylquinolin-4-ol. Anthraniloyl-CoA + 2 Malonyl-CoA <=> 2-Methylquinolin-4-ol + 3 CO2 + 3 CoA (R12049, EC 2.3.1.-). Catalysed by acyl carrier protein: acpP (SFxv_1250), SFxv_3318, acp (SFxv_4967).
- Indoleglycerol phosphate <=> Indole. Indoleglycerol phosphate <=> Indole + D-Glyceraldehyde 3-phosphate (R02340, EC 4.2.1.20). Catalysed by tryptophan synthase alpha chain: trpA; tryptophan synthase beta chain: trpB.
- D-4'-Phosphopantothenate <=> (R)-4'-Phosphopantothenoyl-L-cysteine. CTP + D-4'-Phosphopantothenate + L-Cysteine <=> CMP + Diphosphate + (R)-4'-Phosphopantothenoyl-L-cysteine (R04231, EC 6.3.2.5). Catalysed by phosphopantothenoylcysteine decarboxylase / phosphopantothenate---cysteine ligase: dfp (SFxv_4007).
- (R)-4'-Phosphopantothenoyl-L-cysteine <=> Pantetheine 4'-phosphate. (R)-4'-Phosphopantothenoyl-L-cysteine <=> Pantetheine 4'-phosphate + CO2 (R03269, EC 4.1.1.36). Catalysed by phosphopantothenoylcysteine decarboxylase / phosphopantothenate---cysteine ligase: dfp.
- Pantetheine 4'-phosphate <=> Dephospho-CoA. ATP + Pantetheine 4'-phosphate <=> Diphosphate + Dephospho-CoA (R03035, EC 2.7.7.3). Catalysed by pantetheine-phosphate adenylyltransferase: coaD (SFxv_4002).
- 5,10-Methylenetetrahydrofolate <=> 5-Methyltetrahydrofolate. 5-Methyltetrahydrofolate + NAD+ <=> 5,10-Methylenetetrahydrofolate + NADH + H+ (R07168, EC 1.5.1.54). Catalysed by methylenetetrahydrofolate reductase (NADH): metF (SFxv_4381).
- 2-Dehydro-3-deoxy-D-galactonate <=> 2-Dehydro-3-deoxy-6-phospho-D-galactonate. ATP + 2-Dehydro-3-deoxy-D-galactonate <=> ADP + 2-Dehydro-3-deoxy-6-phospho-D-galactonate (R03387, EC 2.7.1.58). Catalysed by 2-dehydro-3-deoxygalactonokinase: dgoK (SFxv_4098).
- Thiamin monophosphate <=> Thiamine. Thiamin monophosphate + H2O <=> Thiamine + Orthophosphate (R02135, EC 3.1.3.1, 3.1.3.100). Catalysed by alkaline phosphatase: phoA; ribosome biogenesis GTPase / thiamine phosphate phosphatase: rsgA (SFxv_4708).
- Uracil <=> 5,6-Dihydrouracil. 5,6-Dihydrouracil + NAD+ <=> Uracil + NADH + H+ (R00977, EC 1.3.1.1). Catalysed by dihydropyrimidine dehydrogenase (NAD+) subunit PreT: yeiT (SFxv_2463).
- Thymine <=> (R)-5,6-Dihydrothymine. (R)-5,6-Dihydrothymine + NAD+ <=> Thymine + NADH + H+ (R11026, EC 1.3.1.1). Catalysed by dihydropyrimidine dehydrogenase (NAD+) subunit PreT: yeiT.
- 5-Hydroxyisourate <=> 5-Hydroxy-2-oxo-4-ureido-2,5-dihydro-1H-imidazole-5-carboxylate. 5-Hydroxyisourate + H2O <=> 5-Hydroxy-2-oxo-4-ureido-2,5-dihydro-1H-imidazole-5-carboxylate (R06601, EC 3.5.2.17). Catalysed by 5-hydroxyisourate hydrolase: yedX (SFxv_2249).
- L-Threonine <=> 2-Oxobutanoate. L-Threonine <=> 2-Oxobutanoate + Ammonia (R00996, EC 4.3.1.19). Catalysed by threonine dehydratase: tdcB (SFxv_3464), ilvA (SFxv_4193).
- 7,8-Dihydroneopterin 3'-triphosphate <=> 6-Pyruvoyltetrahydropterin. 7,8-Dihydroneopterin 3'-triphosphate <=> 6-Pyruvoyltetrahydropterin + Triphosphate (R04286, EC 4.2.3.12). Catalysed by 6-pyruvoyltetrahydropterin/6-carboxytetrahydropterin synthase: sscR.
- N-Acetyl-D-mannosamine <=> N-Acetyl-D-mannosamine 6-phosphate. ATP + N-Acetyl-D-mannosamine <=> ADP + N-Acetyl-D-mannosamine 6-phosphate (R02705, EC 2.7.1.60). Catalysed by N-acylmannosamine kinase: nanK (SFxv_3570).
- Ammonia <=> L-Glutamine. ATP + L-Glutamate + Ammonia <=> ADP + Orthophosphate + L-Glutamine (R00253, EC 6.3.1.2). Catalysed by glutamine synthetase: glnA (SFxv_4296).
- (2R)-3-Sulfolactate <=> 3-Sulfopyruvate. (2R)-3-Sulfolactate + NAD+ <=> 3-Sulfopyruvate + NADH + H+ (R07136, EC 1.1.1.37). Catalysed by malate dehydrogenase: mdh.
- O-Phospho-L-homoserine <=> L-Threonine. O-Phospho-L-homoserine + H2O <=> L-Threonine + Orthophosphate (R01466, EC 4.2.3.1). Catalysed by threonine synthase: thrC (SFxv_0003).
- Pantothenate <=> D-4'-Phosphopantothenate. ATP + Pantothenate <=> ADP + D-4'-Phosphopantothenate (R03018, EC 2.7.1.33). Catalysed by type I pantothenate kinase: coaA (SFxv_4418).
- Palmitoyl-CoA <=> 3-Dehydrosphinganine. Palmitoyl-CoA + L-Serine <=> 3-Dehydrosphinganine + CoA + CO2 (R01281, EC 2.3.1.50). Catalysed by serine palmitoyltransferase: SFxv_3320.
- Reduced FMN <=> FMN. Reduced FMN + NAD+ <=> FMN + NADH + H+ (R05705, EC 1.5.1.36, 1.5.1.41). Catalysed by flavin reductase (NADH): SFxv_4767; NAD(P)H-flavin reductase: fre (SFxv_4273).
- 1-Dephospho-KDO2-lipid A <=> 1-PEtN-KDO2-lipid A. Phosphatidylethanolamine + 1-Dephospho-KDO2-lipid A <=> Diacylglycerol + 1-PEtN-KDO2-lipid A (R12202, EC 2.7.8.43). Catalysed by lipid A ethanolaminephosphotransferase: eptA (SFxv_4483).
- L-Serine <=> Pyruvate. L-Serine <=> Pyruvate + Ammonia (R00220, EC 4.3.1.17, 4.3.1.19). Catalysed by L-serine dehydratase: sdaA (SFxv_1601), sdaB (SFxv_3083), tdcG (SFxv_3459); threonine dehydratase: tdcB, ilvA.
- 8-Amino-7-(carboxyamino)nonanoate <=> Dethiobiotin. 8-Amino-7-(carboxyamino)nonanoate + ATP <=> Dethiobiotin + ADP + Orthophosphate (R12934, EC 6.3.3.3). Catalysed by dethiobiotin synthetase: bioD, ynfK.
- Decaprenol phosphate + UDP-N-acetyl-D-glucosamine <=> GlcNAc-pyrophosphoryldecaprenol. UDP-N-acetyl-D-glucosamine + Decaprenol phosphate <=> UMP + GlcNAc-pyrophosphoryldecaprenol (R12075, EC 2.7.8.35). Catalysed by UDP-GlcNAc:undecaprenyl-phosphate/decaprenyl-phosphate GlcNAc-1-phosphate transferase: rfe (SFxv_4204).
- S-Adenosyl-L-methionine <=> S-Adenosyl-L-homocysteine. S-Adenosyl-L-methionine + DNA cytosine <=> S-Adenosyl-L-homocysteine + 5-Methylcytosine in DNA (R04858, EC 2.1.1.37). Catalysed by DNA (cytosine-5)-methyltransferase 1: dcm (SFxv_2234).
- 1D-myo-Inositol 3-phosphate <=> myo-Inositol. 1D-myo-Inositol 3-phosphate + H2O <=> myo-Inositol + Orthophosphate (R01187, EC 3.1.3.25). Catalysed by myo-inositol-1(or 4)-monophosphatase: suhB (SFxv_2836).
- 6-Phospho-D-gluconate <=> 2-Dehydro-3-deoxy-6-phospho-D-gluconate. 6-Phospho-D-gluconate <=> 2-Dehydro-3-deoxy-6-phospho-D-gluconate + H2O (R02036, EC 4.2.1.12). Catalysed by phosphogluconate dehydratase: edd (SFxv_2084).
- (S)-Malate <=> Pyruvate + CO2. (S)-Malate + NADP+ <=> Pyruvate + CO2 + NADPH + H+ (R00216, EC 1.1.1.40). Catalysed by malate dehydrogenase (oxaloacetate-decarboxylating)(NADP+): maeB (SFxv_2759).
- sn-Glycerol 3-phosphate <=> 1-Acyl-sn-glycerol 3-phosphate. sn-Glycerol 3-phosphate + Acyl-CoA <=> 1-Acyl-sn-glycerol 3-phosphate + CoA (R00851, EC 2.3.1.15). Catalysed by glycerol-3-phosphate O-acyltransferase: plsB (SFxv_4540).
- 1-Acyl-sn-glycerol 3-phosphate <=> Phosphatidate. Phosphatidate + CoA <=> 1-Acyl-sn-glycerol 3-phosphate + Acyl-CoA (R02241, EC 2.3.1.51). Catalysed by 1-acyl-sn-glycerol-3-phosphate acyltransferase: plsC (SFxv_3361).
- (S)-1-Pyrroline-5-carboxylate <=> L-Proline. L-Proline + NAD+ <=> (S)-1-Pyrroline-5-carboxylate + NADH + H+ (R01248, EC 1.5.1.2). Catalysed by pyrroline-5-carboxylate reductase: proC.
- 1,6-Anhydro-N-acetyl-beta-muramate <=> N-Acetylmuramic acid 6-phosphate. ATP + 1,6-Anhydro-N-acetyl-beta-muramate + H2O <=> ADP + N-Acetylmuramic acid 6-phosphate (R12755, EC 2.7.1.170). Catalysed by anhydro-N-acetylmuramic acid kinase: anmK (SFxv_1870).
- Prephenate <=> L-Arogenate. Oxaloacetate + L-Arogenate <=> L-Aspartate + Prephenate (R01731, EC 2.6.1.57). Catalysed by aromatic-amino-acid transaminase: tyrB.
- alpha-D-Glucose 6-phosphate <=> D-Glucose 1-phosphate. D-Glucose 1-phosphate <=> alpha-D-Glucose 6-phosphate (R00959, EC 5.4.2.2). Catalysed by phosphoglucomutase: pgm.
- Pectin <=> Pectate. Pectin + n H2O <=> n Methanol + Pectate (R02362, EC 3.1.1.11). Catalysed by pectinesterase: SFxv_0969.
- L-Arogenate <=> L-Phenylalanine. L-Arogenate <=> L-Phenylalanine + H2O + CO2 (R00691, EC 4.2.1.51). Catalysed by chorismate mutase / prephenate dehydratase: pheA.
- N-Acetyl-D-glucosamine <=> N-Acetyl-D-glucosamine 6-phosphate. ATP + N-Acetyl-D-glucosamine <=> ADP + N-Acetyl-D-glucosamine 6-phosphate (R01201, EC 2.7.1.59). Catalysed by N-acetylglucosamine kinase: nagK (SFxv_1276).
- L-Ornithine <=> Putrescine. L-Ornithine <=> Putrescine + CO2 (R00670, EC 4.1.1.17). Catalysed by ornithine decarboxylase: speC (SFxv_3243).
- Hexadecanoic acid <=> Palmitoyl-CoA. ATP + Hexadecanoic acid + CoA <=> AMP + Palmitoyl-CoA + Diphosphate (R01280, EC 6.2.1.3). Catalysed by long-chain-fatty-acid---CoA ligase: fadD (SFxv_1611).
- Ubiquinone + NADH + H+ => Ubiquinol + NAD+. Ubiquinone + NADH + H+ + 4 H+ <=> Ubiquinol + NAD+ + 4 H+ (R11945, EC 7.1.1.2). Catalysed by NADH-quinone oxidoreductase subunit A: nuoA (SFxv_2608); NADH-quinone oxidoreductase subunit B: nuoB (SFxv_2607); NADH-quinone oxidoreductase subunit E: nuoE (SFxv_2605); NADH-quinone oxidoreductase subunit F: nuoF (SFxv_2604); NADH-quinone oxidoreductase subunit G: nuoG (SFxv_2603); NADH-quinone oxidoreductase subunit H: nuoH (SFxv_2602); NADH-quinone oxidoreductase subunit I: nuoI (SFxv_2601); NADH-quinone oxidoreductase subunit J: nuoJ (SFxv_2600); NADH-quinone oxidoreductase subunit K: nuoK (SFxv_2599); NADH-quinone oxidoreductase subunit L: nuoL (SFxv_2598); NADH-quinone oxidoreductase subunit M: nuoM (SFxv_2597); NADH-quinone oxidoreductase subunit N: nuoN (SFxv_2596); NADH-quinone oxidoreductase subunit C/D: nuoC (SFxv_2606).
- D-Ribose 5-phosphate <=> 5-Phospho-alpha-D-ribose 1-diphosphate. ATP + D-Ribose 5-phosphate <=> AMP + 5-Phospho-alpha-D-ribose 1-diphosphate (R01049, EC 2.7.6.1). Catalysed by ribose-phosphate pyrophosphokinase: prs (SFxv_1382).
- 2-Oxoadipate <=> Glutaryl-CoA. 2-Oxoadipate + CoA + NAD+ <=> Glutaryl-CoA + CO2 + NADH + H+ (R01933, EC 1.2.1.-). Catalysed by dihydrolipoyl dehydrogenase: lpd; 2-oxoglutarate dehydrogenase E2 component (dihydrolipoamide succinyltransferase): sucB.
- Malonyl-[acyl-carrier protein] + Hexadecanoyl-[acp] <=> 3-Oxostearoyl-[acp]. Hexadecanoyl-[acp] + Malonyl-[acyl-carrier protein] <=> 3-Oxostearoyl-[acp] + Acyl-carrier protein + CO2 (R07762, EC 2.3.1.179, 2.3.1.41). Catalysed by 3-oxoacyl-[acyl-carrier-protein] synthase I: fabB; 3-oxoacyl-[acyl-carrier-protein] synthase II: fabF.
- 3-Oxostearoyl-[acp] <=> (3R)-3-Hydroxyoctadecanoyl-[acyl-carrier protein]. 3-Oxostearoyl-[acp] + NADPH + H+ <=> (3R)-3-Hydroxyoctadecanoyl-[acyl-carrier protein] + NADP+ (R07763, EC 1.1.1.100). Catalysed by 3-oxoacyl-[acyl-carrier protein] reductase: fabG.
- (3R)-3-Hydroxyoctadecanoyl-[acyl-carrier protein] <=> (2E)-Octadecenoyl-[acp]. (3R)-3-Hydroxyoctadecanoyl-[acyl-carrier protein] <=> (2E)-Octadecenoyl-[acp] + H2O (R07764, EC 2.3.1.-, 4.2.1.-). Catalysed by 3-hydroxyacyl-[acyl-carrier-protein] dehydratase: fabZ.
- (2E)-Octadecenoyl-[acp] <=> Octadecanoyl-[acyl-carrier protein]. (2E)-Octadecenoyl-[acp] + NADH + H+ <=> Octadecanoyl-[acyl-carrier protein] + NAD+ (R07765, EC 1.3.1.9). Catalysed by enoyl-[acyl-carrier protein] reductase I: fabI.
- Retinol <=> Retinal. Retinol + NAD+ <=> Retinal + NADH + H+ (R02124, EC 1.1.1.1). Catalysed by alcohol dehydrogenase, propanol-preferring: adhP (SFxv_1955).
- CoA <=> Acyl-carrier protein. CoA + Apo-[acyl-carrier protein] <=> Adenosine 3',5'-bisphosphate + Acyl-carrier protein (R01625, EC 2.7.8.7, 2.7.8.-). Catalysed by holo-[acyl-carrier protein] synthase: acpS (SFxv_2882); enterobactin synthetase component D / holo-[acyl-carrier protein] synthase: entD (SFxv_0547); 4'-phosphopantetheinyl transferase: acpT (SFxv_3809).
- Acyl-carrier protein <=> Pantetheine 4'-phosphate. Acyl-carrier protein + H2O <=> Pantetheine 4'-phosphate + Apo-[acyl-carrier protein] (R01623, EC 3.1.4.14). Catalysed by acyl carrier protein phosphodiesterase: acpH (SFxv_0381).
- Pantetheine 4'-phosphate <=> Dephospho-CoA. Dephospho-CoA + H2O <=> Pantetheine 4'-phosphate + AMP (R03036, EC 3.6.1.9). Catalysed by nucleoside triphosphate diphosphatase: mazG (SFxv_3067).
- (S)-3-Hydroxybutanoyl-CoA <=> (R)-3-Hydroxybutanoyl-CoA (R03276, EC 5.1.2.3). Catalysed by 3-hydroxyacyl-CoA dehydrogenase / enoyl-CoA hydratase / 3-hydroxybutyryl-CoA epimerase: fadJ; 3-hydroxyacyl-CoA dehydrogenase / enoyl-CoA hydratase / 3-hydroxybutyryl-CoA epimerase / enoyl-CoA isomerase: fadB.
- 3-Oxopropanoate <=> beta-Alanine. beta-Alanine + 2-Oxoglutarate <=> 3-Oxopropanoate + L-Glutamate (R00908, EC 2.6.1.19). Catalysed by 4-aminobutyrate aminotransferase: puuE; 4-aminobutyrate aminotransferase / (S)-3-amino-2-methylpropionate transaminase / 5-aminovalerate transaminase: gabT.
- Propanoyl-CoA <=> Propanoyl phosphate. Propanoyl-CoA + Orthophosphate <=> Propanoyl phosphate + CoA (R00921, EC 2.3.1.8). Catalysed by phosphate acetyltransferase: pta.
- Propanoyl-CoA <=> (S)-Methylmalonyl-CoA. (S)-Methylmalonyl-CoA <=> Propanoyl-CoA + CO2 (R00923, EC 4.1.1.-). Catalysed by methylmalonyl-CoA decarboxylase: scpB (SFxv_3183).
- Propanoyl-CoA <=> 2-Methylacetoacetyl-CoA. Propanoyl-CoA + Acetyl-CoA <=> CoA + 2-Methylacetoacetyl-CoA (R00927, EC 2.3.1.16). Catalysed by acetyl-CoA acyltransferase: fadI, fadA.
- 2,5-Dichloro-4-oxohex-2-enedioate <=> 2,5-Dichloro-carboxymethylenebut-2-en-4-olide. 2,5-Dichloro-carboxymethylenebut-2-en-4-olide + H2O <=> 2,5-Dichloro-4-oxohex-2-enedioate (R06835, EC 3.1.1.45). Catalysed by carboxymethylenebutenolidase: SFxv_3342, ysgA (SFxv_4260).
- Fumarate <=> L-Aspartate. L-Aspartate <=> Fumarate + Ammonia (R00490, EC 4.3.1.1). Catalysed by aspartate ammonia-lyase: aspA (SFxv_4682).
- L-Glutamate <=> L-Glutamine. L-Glutamine + H2O <=> L-Glutamate + Ammonia (R00256, EC 3.5.1.2, 6.3.5.5). Catalysed by glutaminase: ybaS (SFxv_0475), yneH (SFxv_1760); carbamoyl-phosphate synthase large subunit: carB; carbamoyl-phosphate synthase small subunit: carA.
- 2-Oxoglutaramate <=> 2-Oxoglutarate. 2-Oxoglutaramate + H2O <=> 2-Oxoglutarate + Ammonia (R00269, EC 3.5.1.3). Catalysed by omega-amidase: yafV (SFxv_0286).
- L-Glutamate <=> D-Glutamate (R00260, EC 5.1.1.3). Catalysed by glutamate racemase: SFxv_2753, murI (SFxv_4412).
- 2-Oxoglutarate <=> L-Glutamate. 2 L-Glutamate + NADP+ <=> L-Glutamine + 2-Oxoglutarate + NADPH + H+ (R00114, EC 1.4.1.13). Catalysed by glutamate synthase (NADPH) large chain: gltB; glutamate synthase (NADPH) small chain: gltD.
- Glyoxylate <=> 2-Hydroxy-3-oxopropanoate. 2 Glyoxylate <=> 2-Hydroxy-3-oxopropanoate + CO2 (R00013, EC 4.1.1.47). Catalysed by tartronate-semialdehyde synthase: gcl (SFxv_0492).
- Glyoxylate <=> Glycolate. Glycolate + NADP+ <=> Glyoxylate + NADPH + H+ (R00465, EC 1.1.1.79). Catalysed by glyoxylate/hydroxypyruvate/2-ketogluconate reductase: ghrB.
- (4R)-4-Hydroxy-2-oxoglutarate <=> L-erythro-4-Hydroxyglutamate. L-erythro-4-Hydroxyglutamate + 2-Oxoglutarate <=> (4R)-4-Hydroxy-2-oxoglutarate + L-Glutamate (R05052, EC 2.6.1.1). Catalysed by aspartate aminotransferase: aspC.
- Glycolaldehyde <=> Glycolate. Glycolaldehyde + NAD+ + H2O <=> Glycolate + NADH + H+ (R01333, EC 1.2.1.21). Catalysed by lactaldehyde dehydrogenase / glycolaldehyde dehydrogenase: aldA (SFxv_2014).
- Pyridoxine <=> Pyridoxine phosphate. ATP + Pyridoxine <=> ADP + Pyridoxine phosphate (R01909, EC 2.7.1.35). Catalysed by pyridoxine kinase: pdxY (SFxv_1863), pdxK (SFxv_2722).
- Pyridoxine <=> Pyridoxine phosphate. Pyridoxine + Orthophosphate <=> Pyridoxine phosphate + H2O (R01911, EC 3.1.3.74). Catalysed by sugar-phosphatase / pyridoxal phosphatase: yigL (SFxv_4255).
- Glycine <=> L-2-Amino-3-oxobutanoic acid. Acetyl-CoA + Glycine <=> CoA + L-2-Amino-3-oxobutanoic acid (R00371, EC 2.3.1.29). Catalysed by glycine C-acetyltransferase: kbl (SFxv_3986).
- Glycine <=> L-Threonine. L-Threonine <=> Glycine + Acetaldehyde (R00751, EC 4.1.2.48). Catalysed by threonine aldolase: ltaE (SFxv_0894).
- L-Threonine <=> L-2-Amino-3-oxobutanoic acid. L-Threonine + NAD+ <=> L-2-Amino-3-oxobutanoic acid + NADH + H+ (R01465, EC 1.1.1.103). Catalysed by threonine 3-dehydrogenase: tdh (SFxv_3985).
- Ammonia <=> Hydroxylamine. Ammonia + NAD+ + H2O <=> Hydroxylamine + NADH + H+ (R00143, EC 1.7.99.1). Catalysed by hydroxylamine reductase: hcp (SFxv_0897).
- Ammonia <=> Carbamoyl phosphate. ATP + Ammonia + HCO3- <=> ADP + Carbamoyl phosphate + H2O (R00150, EC 2.7.2.2). Catalysed by carbamate kinase: ybcF (SFxv_0499).
- Carbamoyl phosphate + Oxamate <=> Oxalureate. Carbamoyl phosphate + Oxamate <=> Orthophosphate + Oxalureate (R02937, EC 2.1.3.5). Catalysed by oxamate carbamoyltransferase subunit AllH: ylbF (SFxv_0498).
- Pyruvate <=> (S)-Lactate. (S)-Lactate + 2 Ferricytochrome c <=> Pyruvate + 2 Ferrocytochrome c + 2 H+ (R00196, EC 1.1.2.3). Catalysed by L-lactate dehydrogenase (cytochrome): lldD (SFxv_3972).
- Acetaldehyde <=> Acetate. Acetaldehyde + NADP+ + H2O <=> Acetate + NADPH + H+ (R00711, EC 1.2.1.-). Catalysed by aldehyde dehydrogenase: aldB (SFxv_3952).
- (R)-Lactate <=> Methylglyoxal. (R)-Lactate <=> Methylglyoxal + H2O (R09796, EC 4.2.1.130). Catalysed by D-lactate dehydratase / protein deglycase: hchA (SFxv_2246).
- Methylglyoxal <=> Pyruvate. Methylglyoxal + NAD+ + H2O <=> Pyruvate + NADH + H+ (R00203, EC 1.2.1.22). Catalysed by lactaldehyde dehydrogenase / glycolaldehyde dehydrogenase: aldA.
- Acetyl phosphate <=> Acetate. Acetyl phosphate + H2O <=> Acetate + Orthophosphate (R00317, EC 3.6.1.7). Catalysed by acylphosphatase: yccX (SFxv_1053).
- Pyruvate <=> Acetyl-CoA. Acetyl-CoA + Formate <=> CoA + Pyruvate (R00212, EC 2.3.1.54). Catalysed by formate C-acetyltransferase: pflB (SFxv_0973), tdcE (SFxv_3461).
- Pyruvate <=> (R)-Lactate. (R)-Lactate + NAD+ <=> Pyruvate + NADH + H+ (R00704, EC 1.1.1.28). Catalysed by D-lactate dehydrogenase (quinone): dld (SFxv_2450); D-lactate dehydrogenase: ldhA (SFxv_2031).
- Pyruvate <=> L-Cysteine. L-Cysteine + H2O <=> Hydrogen sulfide + Pyruvate + Ammonia (R00782, EC 4.4.1.13). Catalysed by cysteine-S-conjugate beta-lyase: metC; cysteine-S-conjugate beta-lyase: malY.
- L-Cystine <=> Thiocysteine. L-Cystine + H2O <=> Pyruvate + Ammonia + Thiocysteine (R02408, EC 4.4.1.13). Catalysed by cysteine-S-conjugate beta-lyase: metC; cysteine-S-conjugate beta-lyase: malY.
- L-Cysteate <=> 3-Sulfopyruvate. L-Cysteate + 2-Oxoglutarate <=> 3-Sulfopyruvate + L-Glutamate (R02433, EC 2.6.1.1). Catalysed by aspartate aminotransferase: aspC.
- D-Alanine <=> D-Alanyl-D-alanine. ATP + 2 D-Alanine <=> ADP + Orthophosphate + D-Alanyl-D-alanine (R01150, EC 6.3.2.4). Catalysed by D-alanine-D-alanine ligase: ddlB (SFxv_0093), ddlA (SFxv_0245).
- D-Cysteine <=> Pyruvate. D-Cysteine + H2O <=> Hydrogen sulfide + Ammonia + Pyruvate (R01874, EC 4.4.1.15). Catalysed by D-cysteine desulfhydrase: dcyD (SFxv_2191).
- Pyruvate <=> Acetate. Pyruvate + Ubiquinone + H2O <=> Acetate + Ubiquinol + CO2 (R03145, EC 1.2.5.1). Catalysed by pyruvate dehydrogenase (quinone): poxB (SFxv_0895).
- 3-Sulfinylpyruvate <=> 3-Sulfino-L-alanine. 3-Sulfino-L-alanine + 2-Oxoglutarate <=> 3-Sulfinylpyruvate + L-Glutamate (R02619, EC 2.6.1.1). Catalysed by aspartate aminotransferase: aspC.
- L-Cysteine + [Enzyme]-cysteine <=> [Enzyme]-S-sulfanylcysteine. [Enzyme]-cysteine + L-Cysteine <=> [Enzyme]-S-sulfanylcysteine + L-Alanine (R07460, EC 2.8.1.7). Catalysed by cysteine desulfurase: iscS (SFxv_2833).
- 3-Sulfino-L-alanine <=> Hypotaurine. 3-Sulfino-L-alanine <=> Hypotaurine + CO2 (R02466, EC 4.1.1.15). Catalysed by glutamate decarboxylase: gadB, gadA.
- Taurine <=> L-Cysteate. L-Cysteate <=> Taurine + CO2 (R01682, EC 4.1.1.15). Catalysed by glutamate decarboxylase: gadB, gadA.
- Pyruvate <=> (R)-Lactate. (R)-Lactate + Quinone <=> Pyruvate + Hydroquinone (R11591, EC 1.1.5.12). Catalysed by D-lactate dehydrogenase (quinone): dld.
- Mercaptopyruvate <=> L-Cysteine. L-Cysteine + 2-Oxoglutarate <=> Mercaptopyruvate + Glutamate (R00896, EC 2.6.1.1). Catalysed by aspartate aminotransferase: aspC.
- Methylglyoxal <=> Hydroxyacetone. Methylglyoxal + NADPH + H+ <=> Hydroxyacetone + NADP+ (R02528, EC 1.1.1.-). Catalysed by NADP-dependent alcohol dehydrogenase: yqhD (SFxv_3353).
- Methylglyoxal <=> Hydroxyacetone. Methylglyoxal + NADH + H+ <=> Hydroxyacetone + NAD+ (R10718, EC 1.1.1.-). Catalysed by methylglyoxal reductase: ydjG (SFxv_1638).
- Phosphoenolpyruvate <=> Pyruvate. Nucleoside triphosphate + Pyruvate <=> NDP + Phosphoenolpyruvate (R02320, EC 2.7.1.40). Catalysed by pyruvate kinase: pykF, pykA.
- 2-Oxoglutarate <=> Succinyl-CoA. 2-Oxoglutarate + CoA + NAD+ <=> Succinyl-CoA + CO2 + NADH + H+ (R08549, EC 1.2.1.105). Catalysed by 2-oxoglutarate dehydrogenase E1 component: sucA; dihydrolipoyl dehydrogenase: lpd; 2-oxoglutarate dehydrogenase E2 component (dihydrolipoamide succinyltransferase): sucB.
- D-Glutamate <=> D-Glutamine. D-Glutamine + H2O <=> D-Glutamate + Ammonia (R01579, EC 3.5.1.2). Catalysed by glutaminase: ybaS, yneH.
- Succinate semialdehyde <=> 2,4-Dihydroxyhept-2-enedioate. Succinate semialdehyde + Pyruvate <=> 2,4-Dihydroxyhept-2-enedioate (R01647, EC 4.1.2.52). Catalysed by 4-hydroxy-2-oxoheptanedioate aldolase: SFxv_4773.
- 4-Hydroxybutanoic acid <=> Succinate semialdehyde. 4-Hydroxybutanoic acid + NAD+ <=> Succinate semialdehyde + NADH + H+ (R01644, EC 1.1.1.61). Catalysed by 4-hydroxybutyrate dehydrogenase / sulfolactaldehyde 3-reductase: yihU.
- 2-Methylprop-2-enoyl-CoA <=> (S)-3-Hydroxyisobutyryl-CoA. 2-Methylprop-2-enoyl-CoA + H2O <=> (S)-3-Hydroxyisobutyryl-CoA (R04224, EC 4.2.1.17). Catalysed by 3-hydroxyacyl-CoA dehydrogenase / enoyl-CoA hydratase / 3-hydroxybutyryl-CoA epimerase: fadJ; 3-hydroxyacyl-CoA dehydrogenase / enoyl-CoA hydratase / 3-hydroxybutyryl-CoA epimerase / enoyl-CoA isomerase: fadB.
- (S)-Methylmalonate semialdehyde <=> L-3-Aminoisobutanoate. L-3-Aminoisobutanoate + 2-Oxoglutarate <=> (S)-Methylmalonate semialdehyde + L-Glutamate (R04188, EC 2.6.1.22). Catalysed by 4-aminobutyrate aminotransferase / (S)-3-amino-2-methylpropionate transaminase / 5-aminovalerate transaminase: gabT.
- (9Z,12Z,15Z)-Octadecatrienoic acid <=> Phosphatidylcholine. Phosphatidylcholine + H2O <=> 1-Acyl-sn-glycero-3-phosphocholine + (9Z,12Z,15Z)-Octadecatrienoic acid (R07859, EC 3.1.1.4). Catalysed by phospholipase A1/A2: pldA (SFxv_4250).
- (9Z,12Z,15Z)-Octadecatrienoic acid <=> Phosphatidylcholine. Phosphatidylcholine + H2O <=> 2-Acyl-sn-glycero-3-phosphocholine + (9Z,12Z,15Z)-Octadecatrienoic acid (R07860, EC 3.1.1.32). Catalysed by phospholipase A1/A2: pldA.
- D-Phenylalanine <=> Phenylpyruvate. D-Phenylalanine + H2O + Quinone <=> Phenylpyruvate + Ammonia + Hydroquinone (R01374, EC 1.4.5.1). Catalysed by D-amino-acid dehydrogenase: dadA (SFxv_1352).
- L-Phenylalanine <=> N-Acetyl-L-phenylalanine. Acetyl-CoA + L-Phenylalanine <=> CoA + N-Acetyl-L-phenylalanine (R00693, EC 2.3.1.53). Catalysed by L-phenylalanine/L-methionine N-acetyltransferase: yhhY (SFxv_3780).
- L-Phenylalanine <=> 2-Phenylacetamide. L-Phenylalanine + Oxygen <=> 2-Phenylacetamide + CO2 (R00698, EC 1.11.1.21). Catalysed by catalase-peroxidase: katG (SFxv_4382).
- 4-Hydroxyphenylacetate <=> 3,4-Dihydroxyphenylacetate. 4-Hydroxyphenylacetate + Oxygen + NADH + H+ <=> 3,4-Dihydroxyphenylacetate + NAD+ + H2O (R02698, EC 1.14.14.9). Catalysed by flavin reductase (NADH): SFxv_4767.
- Mandelonitrile <=> Prunasin. Prunasin + H2O <=> Mandelonitrile + D-Glucose (R02558, EC 3.2.1.21). Catalysed by beta-glucosidase: bglX (SFxv_2448).
- Prunasin <=> Amygdalin. Prunasin + D-Glucose <=> Amygdalin + H2O (R02985, EC 3.2.1.21). Catalysed by beta-glucosidase: bglX.
